Cardiolipin Biosynthesis CL(18:1(9Z)/16:1(9Z)/22:5(7Z,10Z,13Z,16Z,19Z)/20:3(11Z,14Z,17Z)) (SMP0291829)

Organism: Mus musculus
Category: Metabolite Pathway / Metabolic

Summary:
Cardiolipin (CL) is an important component of the inner mitochondrial membrane where it constitutes about 20% of the total lipid composition. It is essential for the optimal function of numerous enzymes that are involved in mitochondrial energy metabolism (Wikipedia). Cardiolipin biosynthesis occurs mainly in the mitochondria, but there also exists an alternative synthesis route for CDP-diacylglycerol that takes place in the endoplasmic reticulum. This second route may supplement this pathway. All membrane-localized enzymes are coloured dark green in the image. First, dihydroxyacetone phosphate (or glycerone phosphate) from glycolysis is used by the cytosolic enzyme glycerol-3-phosphate dehydrogenase [NAD(+)] to synthesize sn-glycerol 3-phosphate. Second, the mitochondrial outer membrane enzyme glycerol-3-phosphate acyltransferase esterifies an acyl-group to the sn-1 position of sn-glycerol 3-phosphate to form 1-acyl-sn-glycerol 3-phosphate (lysophosphatidic acid or LPA). Third, the enzyme 1-acyl-sn-glycerol-3-phosphate acyltransferase converts LPA into phosphatidic acid (PA or 1,2-diacyl-sn-glycerol 3-phosphate) by esterifying an acyl-group to the sn-2 position of the glycerol backbone. PA is then transferred to the inner mitochondrial membrane to continue cardiolipin synthesis. Fourth, magnesium-dependent phosphatidate cytidylyltransferase catalyzes the conversion of PA into CDP-diacylglycerol. Fifth, CDP-diacylglycerol--glycerol-3-phosphate 3-phosphatidyltransferase synthesizes phosphatidylglycerophosphate (PGP). Sixth, phosphatidylglycerophosphatase and protein-tyrosine phosphatase dephosphorylates PGP to form phosphatidylglycerol (PG). Last, cardiolipin synthase catalyzes the synthesis of cardiolipin by transferring a phosphatidyl group from a second CDP-diacylglycerol to PG. It requires a divalent metal cation cofactor.

Proteins:
Glycerol-3-phosphate dehydrogenase [NAD(+)], cytoplasmic (Gpd1, P13707); Glycerol-3-phosphate dehydrogenase [NAD(+)], cytoplasmic (Gpd1, Q5DTS5); 1-Acyl-sn-glycerol-3-phosphate acyltransferase epsilon (Agpat5, Q9D1E8); 1-acyl-sn-glycerol-3-phosphate acyltransferase epsilon (Agpat5, Q8CGN6); Phosphatidate cytidylyltransferase 2 (Cds2, Q99L43); Phosphatidate cytidylyltransferase 2 (Cds2, Q6NSU1); CDP-diacylglycerol--glycerol-3-phosphate 3-phosphatidyltransferase, mitochondrial (Pgs1, Q8BHF7); CDP-diacylglycerol--glycerol-3-phosphate 3-phosphatidyltransferase, mitochondrial (Pgs1, Q8R4R7); Phosphatidylglycerophosphatase and protein-tyrosine phosphatase 1 (Ptpmt1, Q66GT5); Phosphatidylglycerophosphatase and protein-tyrosine phosphatase 1 (Ptpmt1, Q9D622); Glycerol-3-phosphate acyltransferase; Cardiolipin synthase

Genes in the diagram:
Gpam, Crls1

Metabolites:
CDP-DG(18:1(9Z)/16:1(9Z)); Coenzyme A; Cytidine monophosphate; Cytidine triphosphate; Dihydroxyacetone phosphate; Glycerol 3-phosphate; Hydrogen Ion; LysoPA(18:1(9Z)/0:0); NAD; NADH; Oleoyl-CoA; PA(18:1(9Z)/16:1(9Z)); Palmitoleyl-CoA; PG(16:0/16:0); PGP(18:1(9Z)/16:1(9Z)); Phosphate; Pyrophosphate; Water

Reactions among these elements:
1. Dihydroxyacetone phosphate + NADH => Glycerol 3-phosphate + NAD; catalysed by Glycerol-3-phosphate dehydrogenase [NAD(+)], cytoplasmic (Gpd1)
2. Oleoyl-CoA + Glycerol 3-phosphate => Coenzyme A + LysoPA(18:1(9Z)/0:0); catalysed by Glycerol-3-phosphate acyltransferase (Gpam), glycerol-3-phosphate acyltransferase
3. LysoPA(18:1(9Z)/0:0) + Palmitoleyl-CoA => PA(18:1(9Z)/16:1(9Z)) + Coenzyme A; catalysed by 1-Acyl-sn-glycerol-3-phosphate acyltransferase epsilon (Agpat5)
4. Cytidine triphosphate + PA(18:1(9Z)/16:1(9Z)) => Pyrophosphate + CDP-DG(18:1(9Z)/16:1(9Z)); catalysed by Phosphatidate cytidylyltransferase 2 (Cds2)
5. CDP-DG(18:1(9Z)/16:1(9Z)) + Glycerol 3-phosphate => PGP(18:1(9Z)/16:1(9Z)) + Cytidine monophosphate; catalysed by CDP-diacylglycerol--glycerol-3-phosphate 3-phosphatidyltransferase, mitochondrial (Pgs1)

References:
PMID 3027100, PMID 3755721, PMID 3015943, PMID 1721057, PMID 16682971, PMID 16141072